KB18 (AGStecher/OMM12-Resource): methyl indole-3-acetate interconversion
Organism: Acutalibacter muris
7 reactions and 2 genes.

- H2O + Retinol palmitate <-> H+ + Palmitate + Retinol in the cytosol. Retinyl-palmitate palmitohydrolase (EC 3.1.1.1), encoded by QQR28587_1 or QQR29079_1.
- H2O + Cocaine <-> H+ + Benzoate + Methyl ecgonine in the cytosol. cocaine benzoylhydrolase (EC 3.1.1.1), encoded by QQR28587_1 or QQR29079_1.
- H2O + Lidocaine <-> H+ + 2,6-DMA + N,N-Diethylglycine in the cytosol. Lidocaine amidohydrolase (EC 3.1.1.1), encoded by QQR28587_1 or QQR29079_1.
- H2O + Monoethylglycinexylidide <-> H+ + 2,6-DMA + N-Ethylglycine in the cytosol. Monoethylglycinexylidide amidohydrolase (EC 3.1.1.1), encoded by QQR28587_1 or QQR29079_1.
- H2O + Capecitabine -> CO2 + 5'-Deoxy-5-fluorocytidine + 1-Pentanol in the cytosol. capecitabine hydrolase (EC 3.1.1.1), encoded by QQR28587_1 or QQR29079_1.
- H2O + Irinotecan <-> H+ + SN-38 + 1,4'-Bipiperidine-1'-carboxylic acid in the cytosol. rxn12028 (EC 3.1.1.1), encoded by QQR28587_1 or QQR29079_1.
- H2O + NPC <-> H+ + SN-38 + 4-Amino-1-piperidinecarboxylic acid in the cytosol. rxn12030 (EC 3.1.1.1), encoded by QQR28587_1 or QQR29079_1.